Pathway: Degradation of aromatic compounds - Ipomoea triloba (trilobed morning glory)
KEGG pathway itr01220
Organism: Ipomoea triloba (trilobed morning glory) (Eukaryotes > Plants > Eudicots > Morning-glory family)
Genes are placed on KEGG's reference pathway by orthology. The organism may not use every step.
Class: Pathway map

[Reactions]
* trans-Cinnamate => 4-Coumarate. trans-Cinnamate + [Reduced NADPH---hemoprotein reductase] + Oxygen <=> 4-Coumarate + [Oxidized NADPH---hemoprotein reductase] + H2O (R02253, EC 1.14.14.91). Catalysed by trans-cinnamate 4-monooxygenase: 116011928, 116016607, 116025306, 116025383.
* 6-Hydroxyhexanoic acid => Adipate semialdehyde. 6-Hydroxyhexanoic acid + NADP+ <=> Adipate semialdehyde + NADPH + H+ (R05231, EC 1.1.1.2). Catalysed by alcohol dehydrogenase (NADP+): 116006400, 116007538.
* 1-Hydroxymethylnaphthalene => 1-Naphthaldehyde. 1-Hydroxymethylnaphthalene + NAD+ <=> 1-Naphthaldehyde + NADH + H+ (R06917, EC 1.1.1.1). Catalysed by S-(hydroxymethyl)glutathione dehydrogenase / alcohol dehydrogenase: 116004231, 116006505, 116006899, 116006900, 116007644, 116007645, 116007910, 116019087, 116020903, 116030175.
* (2-Naphthyl)methanol => 2-Naphthaldehyde. (2-Naphthyl)methanol + NAD+ <=> 2-Naphthaldehyde + NADH + H+ (R06927, EC 1.1.1.1). Catalysed by S-(hydroxymethyl)glutathione dehydrogenase / alcohol dehydrogenase: 116004231, 116006505, 116006899, 116006900, 116007644, 116007645, 116007910, 116019087, 116020903, 116030175.
* Cinnamoyl-CoA => p-Coumaroyl-CoA. Cinnamoyl-CoA + [Reduced NADPH---hemoprotein reductase] + Oxygen <=> p-Coumaroyl-CoA + [Oxidized NADPH---hemoprotein reductase] + H2O (R08815, EC 1.14.14.91). Catalysed by trans-cinnamate 4-monooxygenase: 116011928, 116016607, 116025306, 116025383.
